Citrate cycle (TCA cycle) in Alistipes sp. Marseille-P2431 (metagenomic species pangenome msp_0637)
Subsystem of Gut microbiome atlas model msp_0637, a genome-scale metabolic model of Alistipes sp. Marseille-P2431 (metagenomic species pangenome msp_0637). It holds 3 reactions.
The model file names no subsystems; reactions are grouped by the subsystem or pathway that their identifiers have in BiGG, VMH, KEGG or MetaCyc, so a group may be only a fragment of its pathway.

1. Pyruvate:carbon-dioxide ligase (ADP-forming), EC 6.4.1.1
   ATP + Pyruvate + H2CO3 <-> ADP + Phosphate + Oxaloacetate + H+  (cytosol)

2. Succinate:ubiquinone oxidoreductase, EC 1.3.5.1
   Succinate + Q <-> Fumarate + QH2  (cytosol)

3. 2-oxoglutarate:ferredoxin oxidoreductase (decarboxylating), EC 1.2.7.3
   CoA + 2-Oxoglutarate + 2 Oxidizedferredoxin -> CO2 + 2 H+ + Succinyl-CoA + 2 Reducedferredoxin  (cytosol)